Reactions with no subsystem in Prevotella multiformis DSM 16608
Subsystem of EMBL GEMs Prevotella multiformis DSM 16608, a genome-scale metabolic model of Prevotella multiformis DSM 16608. It holds 10 reactions and 8 genes.

reaction | equation | compartment | EC | gene rule | PMID
Alcohol dehydrogenase (ethanol, NADP) | Acetaldehyde + H+ + NADPH → Ethanol + NADP+ | cytosol | 1.1.1.71 | J4864_RS05835 [WP_040554642_1] | -
Cysteine transaminase irreversible | L-Glutamate + Mercaptopyruvate → 2-Oxoglutarate + L-Cysteine | cytosol | 2.6.1.3 | - | -
SCYSSL | 2 Reduced glutathione + S-Sulfo-L-cysteine ⇌ L-Cysteine + Oxidized glutathione + H+ + Sulfite | cytosol | - | - | -
Biomass reaction | 0.000215957 10-Formyltetrahydrofolate + 0.497466 L-Alanine + 0.000215957 S-Adenosyl-L-methionine + 0.286451 L-Arginine + 0.233442 L-Asparagine + 0.233442 L-Aspartate + 52.4155 ATP + 0.00504062 Calcium + 0.00504062 Chloride + 0.000557809 CoA + 9.68419e-05 Co2+ + 0.129292 CTP + 0.000686609 Cu2+ + 0.0886878 L-Cysteine + 0.0253397 DATP + 0.0261638 DCTP + 0.0261638 DGTP + 0.0253397 DTTP + 0.000215957 FAD + 0.00650293 Fe2+ + 0.00756142 Fe3+ + 0.254849 L-Glutamine + 0.254849 L-Glutamate + 0.59329 Glycine + 0.208303 GTP + 47.0666 H2O + 0.0917461 L-Histidine + 0.281354 L-Isoleucine + 0.189029 Potassium + 0.436303 L-Leucine + 0.332324 L-Lysine + 0.148832 L-Methionine + 0.00840103 Magnesium + 0.000215957 5,10-Methylenetetrahydrofolate + 0.000669178 Mn2+ + 9.68419e-05 Menaquinol 8 + 0.00177318 NAD+ + 0.000432883 NADP+ + 0.179414 L-Phenylalanine + 0.214074 L-Proline + 0.000215957 Pyridoxal 5'-phosphate + 0.000215957 Riboflavin + 0.208977 L-Serine + 0.004201 Sulfate + 0.000215957 5,6,7,8-Tetrahydrofolate + 0.000215957 Thiamine diphosphate + 0.245675 L-Threonine + 0.0550478 L-Tryptophan + 0.133541 L-Tyrosine + 0.0968419 Undecaprenyl-diphospho-N-acetylmuramoyl-(N-acetylglucosamine)-L-ala-D-glu-meso-2,6-diaminopimeloyl-D-ala-D-ala + 0.139553 UTP + 0.409798 L-Valine + 0.000330231 Zinc → 52.2462 ADP + 52.2462 H+ + 52.242 Phosphate + 0.749462 Diphosphate | cytosol | - | - | -
Glutathione peroxidase | Oxidized glutathione + 2 H2O ⇌ 2 Reduced glutathione + Hydrogen peroxide | extracellular space | - | J4864_RS08500 [WP_007366842_1] | -
IMP cyclohydrolase | 5-Formamido-1-(5-phospho-D-ribosyl)imidazole-4-carboxamide → H2O + IMP | cytosol | 3.5.4.10 | J4864_RS07755 [WP_007366655_1] | -
Phosphoglycerate kinase | 3-Phospho-D-glyceroyl phosphate + ADP ⇌ 3-Phospho-D-glycerate + ATP | cytosol | - | J4864_RS11615 [WP_007366600_1] | -
Phosphoglycerate mutase | 3-Phospho-D-glycerate ⇌ D-Glycerate 2-phosphate | cytosol | 5.4.2.12 | WP_007366578.1 or WP_040554890.1 | -
Ferredoxin : nadp reductase | H+ + NADH + 2 NADP+ + Ferredoxin (reduced form 4:2) → NAD+ + 2 NADPH + Ferredoxin (oxidized form 4:2) | cytosol | - | WP_007366728.1 | -
Pyruvate synthase | CoA + Pyruvate + Ferredoxin (oxidized form 4:2) ⇌ Acetyl-CoA + CO2 + H+ + Ferredoxin (reduced form 4:2) | cytosol | - | WP_007368599.1 | -